Reactions with no subsystem in Komagataella phaffii GS115 (part 63 of 115)
Subsystem of modelPP_Hemoglobin (edkerk/pcSecYeastSpecies), a genome-scale metabolic model of Komagataella phaffii GS115. It holds 18080 reactions and 849 genes.

12778. PAS chr2-2 0481 OG M1 M9 ERAD misfold sec Kar2p complex
   9 ATP + 9 H2O + PAS_chr2-2_0481_OG_M1_M9 => 9 ADP + 9 Phosphate + 9 H+ + PAS_chr2-2_0481_OG_M1_M9_misf  (endoplasmic reticulum)

12779. PAS chr2-2 0481 OG M1 M9 ERAD2B
   PAS_chr2-2_0481_OG_M1_M9_misf => PAS_chr2-2_0481_OG_M1_M9_misf_G1  (endoplasmic reticulum)

12780. PAS_chr2-2_0481_OG_M1_M9_ER demanosylation_s_ERAD3A_sec_Mns1p_complex
   3 H2O + PAS_chr2-2_0481_OG_M1_M9_misf_G1 => 3 D-Mannose + PAS_chr2-2_0481_OG_M1_M9_misf_G2  (endoplasmic reticulum)

12781. PAS_chr2-2_0481_OG_M1_M9_ERNG_FL_NG_Htm1p_Pdi1P complex ER demanosylation
   3 H2O + PAS_chr2-2_0481_OG_M1_M9_misf_G2 => 3 D-Mannose + PAS_chr2-2_0481_OG_M1_M9_misf_G3  (endoplasmic reticulum)

12782. PAS chr2-2 0481 OG M1 M9 GPImisfoldII
   PAS_chr2-2_0481_OG_M1_M9_misf_G3 => PAS_chr2-2_0481_OG_M1_M9_misf_G4  (endoplasmic reticulum)

12783. PAS_chr2-2_0481_OG_M1_M9_Survaliancecplx formation of misfoled protein_Yos9p_Hrd3p_Hrd1p_Usa1p_Der1p
   PAS_chr2-2_0481_OG_M1_M9_misf_G4 => PAS_chr2-2_0481_OG_M1_M9_misf_G5  (endoplasmic reticulum)

12784. PAS chr2-2 0481 OG M1 M9 cycle accumulation
   PAS_chr2-2_0481_OG_M1_M9_misf => PAS_chr2-2_0481_OG_M1_M9_misf2  (endoplasmic reticulum)

12785. PAS chr2-2 0481 OG M1 M9 cycle accumulation sec acc kar2p complex
   90 ATP + 90 H2O + PAS_chr2-2_0481_OG_M1_M9_misf2 => 90 ADP + 90 Phosphate + 90 H+ + PAS_chr2-2_0481_OG_M1_M9_misfolding_acc  (endoplasmic reticulum)

12786. PAS_chr3_0006 folding into c
   PAS_chr3_0006_peptide => PAS_chr3_0006_folding  (cytoplasm)

12787. PAS_chr3_0006 Misfolding
   PAS_chr3_0006_folding => PAS_chr3_0006_misfolding  (cytoplasm)

12788. PAS_chr3_0006 Misfolding
   PAS_chr3_0006_misfolding => PAS_chr3_0006_subunit  (cytoplasm)

12789. r_PAS_chr3_0006_subunit_degradation
   460 H2O + 460 ATP + PAS_chr3_0006_subunit => 460 H+ + 460 Phosphate + 5 L-Glutamine + 15 L-Glutamate + 460 ADP + 6 L-Methionine + 25 L-Serine + 28 L-Alanine + 25 L-Aspartate + 37 Glycine + 14 L-Asparagine + 22 L-Arginine + 3 L-Tryptophan + 6 L-Phenylalanine + 20 L-Lysine + 13 L-Tyrosine + 17 L-Threonine + 10 L-Cysteine + 38 L-Leucine + 7 L-Histidine + 29 L-Valine + 15 L-Proline + 20 L-Isoleucine  (cytoplasm)

12790. PAS_chr3_0014 folding into c
   PAS_chr3_0014_peptide => PAS_chr3_0014_folding  (cytoplasm)

12791. PAS_chr3_0014 Misfolding
   PAS_chr3_0014_folding => PAS_chr3_0014_misfolding  (cytoplasm)

12792. PAS_chr3_0014 Misfolding
   PAS_chr3_0014_misfolding => PAS_chr3_0014_subunit  (cytoplasm)

12793. r_PAS_chr3_0014_subunit_degradation
   458 H2O + 458 ATP + PAS_chr3_0014_subunit => 458 H+ + 458 Phosphate + 9 L-Glutamine + 21 L-Glutamate + 458 ADP + 4 L-Methionine + 26 L-Serine + 25 L-Alanine + 24 L-Aspartate + 22 Glycine + 18 L-Asparagine + 13 L-Arginine + 5 L-Tryptophan + 13 L-Phenylalanine + 21 L-Lysine + 10 L-Tyrosine + 24 L-Threonine + 2 L-Cysteine + 46 L-Leucine + 6 L-Histidine + 29 L-Valine + 16 L-Proline + 20 L-Isoleucine  (cytoplasm)

12794. PAS_chr3_0018_Post_translation_PSTA_sec_RAC_complex
   PAS_chr3_0018_peptide => PAS_chr3_0018_translocate_1  (cytoplasm)

12795. PAS_chr3_0018_Post_translation_PSTA_sec_Ssa1_Ydj1_Snl1_complex
   H2O + ATP + PAS_chr3_0018_translocate_1 => H+ + Phosphate + ADP + PAS_chr3_0018_translocate_2  (cytoplasm)

12796. PAS_chr3_0018_Post_translation_PSTA_sec_SEC61SEC63C_complex
   PAS_chr3_0018_translocate_2 => PAS_chr3_0018_translocate_3  (cytoplasm)

12797. PAS_chr3_0018_OG_EROG_Pmt2p_Pmt5p_Pmt1p_Pmt6p_Pmt4p_complex ER O-glycosylation
   3 Dolichyl phosphate D-mannose + PAS_chr3_0018 => 3 Dolichyl phosphate + PAS_chr3_0018_OG_M1  (endoplasmic reticulum)

12798. PAS_chr3_0018_OG_M1_ERNG_NG_OSTC_complex ER N-glycosylation
   (Glc)3(GlcNAc)2(Man)9(PP-Dol)1 + PAS_chr3_0018_OG_M1 => Dolichyl phosphate + PAS_chr3_0018_OG_M1_G3M9  (endoplasmic reticulum)

12799. PAS_chr3_0018_OG_M1_ERNG_FLI_NG_Cwh41p_complex ER Glycan trimming I
   H2O + PAS_chr3_0018_OG_M1_G3M9 => D-Glucose + PAS_chr3_0018_OG_M1_G2M9  (endoplasmic reticulum)

12800. PAS_chr3_0018_OG_M1_ERNG_FLII_NG_Rot2p_complex ER Glycan trimming II
   H2O + PAS_chr3_0018_OG_M1_G2M9 => D-Glucose + PAS_chr3_0018_OG_M1_G1M9  (endoplasmic reticulum)

12801. PAS_chr3_0018_OG_M1_ERNG_FLIII_NG_Rot2p_complex ER Glycan trimming III
   H2O + PAS_chr3_0018_OG_M1_G1M9 => D-Glucose + PAS_chr3_0018_OG_M1_M9  (endoplasmic reticulum)

12802. PAS_chr3_0018_OG_M1_ERNG_FLIV_NG_Mns1p_complex ER demanosylation I
   H2O + PAS_chr3_0018_OG_M1_M9 => D-Mannose + PAS_chr3_0018_OG_M1_M8  (endoplasmic reticulum)

12803. PAS_chr3_0018_OG_M1_M8_COPII_TransM_ERGL1B_sec_Sec12p_Sar1p_Sec23p_Sec24p_Bet1p_Bos1p_complex Pre budding complex forming for soluble proteins
   H2O + GTP + PAS_chr3_0018_OG_M1_M8 => Phosphate + H+ + GDP + PAS_chr3_0018_OG_M1_M8_COP_coated  (endoplasmic reticulum)

12804. PAS_chr3_0018_OG_M1_M8_COPII_TransM_ERGL1B_sec_Sec12p_Sar1p_Shl23p_Lst1p_Bet1p_Bos1p_complex Pre budding complex forming for soluble proteins
   H2O + GTP + PAS_chr3_0018_OG_M1_M8 => Phosphate + H+ + GDP + PAS_chr3_0018_OG_M1_M8_COP_coated  (endoplasmic reticulum)

12805. PAS chr3 0018 OG M1 M9 ERAD misfold sec Kar2p complex
   14 ATP + 14 H2O + PAS_chr3_0018_OG_M1_M9 => 14 ADP + 14 Phosphate + 14 H+ + PAS_chr3_0018_OG_M1_M9_misf  (endoplasmic reticulum)

12806. PAS chr3 0018 OG M1 M9 ERAD2B
   PAS_chr3_0018_OG_M1_M9_misf => PAS_chr3_0018_OG_M1_M9_misf_G1  (endoplasmic reticulum)

12807. PAS_chr3_0018_OG_M1_M9_ER demanosylation_s_ERAD3A_sec_Mns1p_complex
   H2O + PAS_chr3_0018_OG_M1_M9_misf_G1 => D-Mannose + PAS_chr3_0018_OG_M1_M9_misf_G2  (endoplasmic reticulum)

12808. PAS_chr3_0018_OG_M1_M9_ERNG_FL_NG_Htm1p_Pdi1P complex ER demanosylation
   H2O + PAS_chr3_0018_OG_M1_M9_misf_G2 => D-Mannose + PAS_chr3_0018_OG_M1_M9_misf_G3  (endoplasmic reticulum)

12809. PAS chr3 0018 OG M1 M9 GPImisfoldII
   PAS_chr3_0018_OG_M1_M9_misf_G3 => PAS_chr3_0018_OG_M1_M9_misf_G4  (endoplasmic reticulum)

12810. PAS_chr3_0018_OG_M1_M9_Survaliancecplx formation of misfoled protein_Yos9p_Hrd3p_Hrd1p_Usa1p_Der1p
   PAS_chr3_0018_OG_M1_M9_misf_G4 => PAS_chr3_0018_OG_M1_M9_misf_G5  (endoplasmic reticulum)

12811. PAS chr3 0018 OG M1 M9 cycle accumulation
   PAS_chr3_0018_OG_M1_M9_misf => PAS_chr3_0018_OG_M1_M9_misf2  (endoplasmic reticulum)

12812. PAS chr3 0018 OG M1 M9 cycle accumulation sec acc kar2p complex
   140 ATP + 140 H2O + PAS_chr3_0018_OG_M1_M9_misf2 => 140 ADP + 140 Phosphate + 140 H+ + PAS_chr3_0018_OG_M1_M9_misfolding_acc  (endoplasmic reticulum)

12813. PAS_chr3_0022_Post_translation_PSTA_sec_RAC_complex
   PAS_chr3_0022_peptide => PAS_chr3_0022_translocate_1  (cytoplasm)

12814. PAS_chr3_0022_Post_translation_PSTA_sec_Ssa1_Ydj1_Snl1_complex
   H2O + ATP + PAS_chr3_0022_translocate_1 => H+ + Phosphate + ADP + PAS_chr3_0022_translocate_2  (cytoplasm)

12815. PAS_chr3_0022_Post_translation_PSTA_sec_SEC61SEC63C_complex
   PAS_chr3_0022_translocate_2 => PAS_chr3_0022_translocate_3  (cytoplasm)

12816. PAS_chr3_0022_OG_EROG_Pmt2p_Pmt5p_Pmt1p_Pmt6p_Pmt4p_complex ER O-glycosylation
   Dolichyl phosphate D-mannose + PAS_chr3_0022 => Dolichyl phosphate + PAS_chr3_0022_OG_M1  (endoplasmic reticulum)

12817. PAS_chr3_0022_OG_M1_ERNG_NG_OSTC_complex ER N-glycosylation
   2 (Glc)3(GlcNAc)2(Man)9(PP-Dol)1 + PAS_chr3_0022_OG_M1 => 2 Dolichyl phosphate + PAS_chr3_0022_OG_M1_G3M9  (endoplasmic reticulum)

12818. PAS_chr3_0022_OG_M1_ERNG_FLI_NG_Cwh41p_complex ER Glycan trimming I
   2 H2O + PAS_chr3_0022_OG_M1_G3M9 => 2 D-Glucose + PAS_chr3_0022_OG_M1_G2M9  (endoplasmic reticulum)

12819. PAS_chr3_0022_OG_M1_ERNG_FLII_NG_Rot2p_complex ER Glycan trimming II
   2 H2O + PAS_chr3_0022_OG_M1_G2M9 => 2 D-Glucose + PAS_chr3_0022_OG_M1_G1M9  (endoplasmic reticulum)

12820. PAS_chr3_0022_OG_M1_ERNG_FLIII_NG_Rot2p_complex ER Glycan trimming III
   2 H2O + PAS_chr3_0022_OG_M1_G1M9 => 2 D-Glucose + PAS_chr3_0022_OG_M1_M9  (endoplasmic reticulum)

12821. PAS_chr3_0022_OG_M1_ERNG_FLIV_NG_Mns1p_complex ER demanosylation I
   2 H2O + PAS_chr3_0022_OG_M1_M9 => 2 D-Mannose + PAS_chr3_0022_OG_M1_M8  (endoplasmic reticulum)

12822. PAS_chr3_0022_OG_M1_M8_COPII_TransM_ERGL1B_sec_Sec12p_Sar1p_Sec23p_Sec24p_Bet1p_Bos1p_complex Pre budding complex forming for soluble proteins
   H2O + GTP + PAS_chr3_0022_OG_M1_M8 => Phosphate + H+ + GDP + PAS_chr3_0022_OG_M1_M8_COP_coated  (endoplasmic reticulum)

12823. PAS_chr3_0022_OG_M1_M8_COPII_TransM_ERGL1B_sec_Sec12p_Sar1p_Shl23p_Lst1p_Bet1p_Bos1p_complex Pre budding complex forming for soluble proteins
   H2O + GTP + PAS_chr3_0022_OG_M1_M8 => Phosphate + H+ + GDP + PAS_chr3_0022_OG_M1_M8_COP_coated  (endoplasmic reticulum)

12824. PAS chr3 0022 OG M1 M9 ERAD misfold sec Kar2p complex
   15 ATP + 15 H2O + PAS_chr3_0022_OG_M1_M9 => 15 ADP + 15 Phosphate + 15 H+ + PAS_chr3_0022_OG_M1_M9_misf  (endoplasmic reticulum)

12825. PAS chr3 0022 OG M1 M9 ERAD2B
   PAS_chr3_0022_OG_M1_M9_misf => PAS_chr3_0022_OG_M1_M9_misf_G1  (endoplasmic reticulum)

12826. PAS_chr3_0022_OG_M1_M9_ER demanosylation_s_ERAD3A_sec_Mns1p_complex
   2 H2O + PAS_chr3_0022_OG_M1_M9_misf_G1 => 2 D-Mannose + PAS_chr3_0022_OG_M1_M9_misf_G2  (endoplasmic reticulum)

12827. PAS_chr3_0022_OG_M1_M9_ERNG_FL_NG_Htm1p_Pdi1P complex ER demanosylation
   2 H2O + PAS_chr3_0022_OG_M1_M9_misf_G2 => 2 D-Mannose + PAS_chr3_0022_OG_M1_M9_misf_G3  (endoplasmic reticulum)

12828. PAS chr3 0022 OG M1 M9 GPImisfoldII
   PAS_chr3_0022_OG_M1_M9_misf_G3 => PAS_chr3_0022_OG_M1_M9_misf_G4  (endoplasmic reticulum)

12829. PAS_chr3_0022_OG_M1_M9_Survaliancecplx formation of misfoled protein_Yos9p_Hrd3p_Hrd1p_Usa1p_Der1p
   PAS_chr3_0022_OG_M1_M9_misf_G4 => PAS_chr3_0022_OG_M1_M9_misf_G5  (endoplasmic reticulum)

12830. PAS chr3 0022 OG M1 M9 cycle accumulation
   PAS_chr3_0022_OG_M1_M9_misf => PAS_chr3_0022_OG_M1_M9_misf2  (endoplasmic reticulum)

12831. PAS chr3 0022 OG M1 M9 cycle accumulation sec acc kar2p complex
   150 ATP + 150 H2O + PAS_chr3_0022_OG_M1_M9_misf2 => 150 ADP + 150 Phosphate + 150 H+ + PAS_chr3_0022_OG_M1_M9_misfolding_acc  (endoplasmic reticulum)

12832. PAS_chr3_0024_Post_translation_PSTA_sec_RAC_complex
   PAS_chr3_0024_peptide => PAS_chr3_0024_translocate_1  (cytoplasm)

12833. PAS_chr3_0024_Post_translation_PSTA_sec_Ssa1_Ydj1_Snl1_complex
   H2O + ATP + PAS_chr3_0024_translocate_1 => H+ + Phosphate + ADP + PAS_chr3_0024_translocate_2  (cytoplasm)

12834. PAS_chr3_0024_Post_translation_PSTA_sec_SEC61SEC63C_complex
   PAS_chr3_0024_translocate_2 => PAS_chr3_0024_translocate_3  (cytoplasm)

12835. PAS_chr3_0024_ERNG_NG_OSTC_complex ER N-glycosylation
   2 (Glc)3(GlcNAc)2(Man)9(PP-Dol)1 + PAS_chr3_0024 => 2 Dolichyl phosphate + PAS_chr3_0024_G3M9  (endoplasmic reticulum)

12836. PAS_chr3_0024_ERNG_FLI_NG_Cwh41p_complex ER Glycan trimming I
   2 H2O + PAS_chr3_0024_G3M9 => 2 D-Glucose + PAS_chr3_0024_G2M9  (endoplasmic reticulum)

12837. PAS_chr3_0024_ERNG_FLII_NG_Rot2p_complex ER Glycan trimming II
   2 H2O + PAS_chr3_0024_G2M9 => 2 D-Glucose + PAS_chr3_0024_G1M9  (endoplasmic reticulum)

12838. PAS_chr3_0024_ERNG_FLIII_NG_Rot2p_complex ER Glycan trimming III
   2 H2O + PAS_chr3_0024_G1M9 => 2 D-Glucose + PAS_chr3_0024_M9  (endoplasmic reticulum)

12839. PAS_chr3_0024_ERNG_FLIV_NG_Mns1p_complex ER demanosylation I
   2 H2O + PAS_chr3_0024_M9 => 2 D-Mannose + PAS_chr3_0024_M8  (endoplasmic reticulum)

12840. PAS_chr3_0024_M8_COPII_TransM_ERGL1B_sec_Sec12p_Sar1p_Sec23p_Sec24p_Bet1p_Bos1p_complex Pre budding complex forming for soluble proteins
   H2O + GTP + PAS_chr3_0024_M8 => Phosphate + H+ + GDP + PAS_chr3_0024_M8_COP_coated  (endoplasmic reticulum)

12841. PAS_chr3_0024_M8_COPII_TransM_ERGL1B_sec_Sec12p_Sar1p_Shl23p_Lst1p_Bet1p_Bos1p_complex Pre budding complex forming for soluble proteins
   H2O + GTP + PAS_chr3_0024_M8 => Phosphate + H+ + GDP + PAS_chr3_0024_M8_COP_coated  (endoplasmic reticulum)

12842. PAS chr3 0024 M9 ERAD misfold sec Kar2p complex
   17 ATP + 17 H2O + PAS_chr3_0024_M9 => 17 ADP + 17 Phosphate + 17 H+ + PAS_chr3_0024_M9_misf  (endoplasmic reticulum)

12843. PAS chr3 0024 M9 ERAD2B
   PAS_chr3_0024_M9_misf => PAS_chr3_0024_M9_misf_G1  (endoplasmic reticulum)

12844. PAS_chr3_0024_M9_ER demanosylation_s_ERAD3A_sec_Mns1p_complex
   2 H2O + PAS_chr3_0024_M9_misf_G1 => 2 D-Mannose + PAS_chr3_0024_M9_misf_G2  (endoplasmic reticulum)

12845. PAS_chr3_0024_M9_ERNG_FL_NG_Htm1p_Pdi1P complex ER demanosylation
   2 H2O + PAS_chr3_0024_M9_misf_G2 => 2 D-Mannose + PAS_chr3_0024_M9_misf_G3  (endoplasmic reticulum)

12846. PAS chr3 0024 M9 GPImisfoldII
   PAS_chr3_0024_M9_misf_G3 => PAS_chr3_0024_M9_misf_G4  (endoplasmic reticulum)

12847. PAS_chr3_0024_M9_Survaliancecplx formation of misfoled protein_Yos9p_Hrd3p_Hrd1p_Usa1p_Der1p
   PAS_chr3_0024_M9_misf_G4 => PAS_chr3_0024_M9_misf_G5  (endoplasmic reticulum)

12848. PAS chr3 0024 M9 cycle accumulation
   PAS_chr3_0024_M9_misf => PAS_chr3_0024_M9_misf2  (endoplasmic reticulum)

12849. PAS chr3 0024 M9 cycle accumulation sec acc kar2p complex
   170 ATP + 170 H2O + PAS_chr3_0024_M9_misf2 => 170 ADP + 170 Phosphate + 170 H+ + PAS_chr3_0024_M9_misfolding_acc  (endoplasmic reticulum)

12850. PAS_chr3_0036_Post_translation_PSTA_sec_RAC_complex
   PAS_chr3_0036_peptide => PAS_chr3_0036_translocate_1  (cytoplasm)

12851. PAS_chr3_0036_Post_translation_PSTA_sec_Ssa1_Ydj1_Snl1_complex
   H2O + ATP + PAS_chr3_0036_translocate_1 => H+ + Phosphate + ADP + PAS_chr3_0036_translocate_2  (cytoplasm)

12852. PAS_chr3_0036_Post_translation_PSTA_sec_SEC61SEC63C_complex
   PAS_chr3_0036_translocate_2 => PAS_chr3_0036_translocate_3  (cytoplasm)

12853. PAS_chr3_0036_ERNG_NG_OSTC_complex ER N-glycosylation
   2 (Glc)3(GlcNAc)2(Man)9(PP-Dol)1 + PAS_chr3_0036 => 2 Dolichyl phosphate + PAS_chr3_0036_G3M9  (endoplasmic reticulum)

12854. PAS_chr3_0036_ERNG_FLI_NG_Cwh41p_complex ER Glycan trimming I
   2 H2O + PAS_chr3_0036_G3M9 => 2 D-Glucose + PAS_chr3_0036_G2M9  (endoplasmic reticulum)

12855. PAS_chr3_0036_ERNG_FLII_NG_Rot2p_complex ER Glycan trimming II
   2 H2O + PAS_chr3_0036_G2M9 => 2 D-Glucose + PAS_chr3_0036_G1M9  (endoplasmic reticulum)

12856. PAS_chr3_0036_ERNG_FLIII_NG_Rot2p_complex ER Glycan trimming III
   2 H2O + PAS_chr3_0036_G1M9 => 2 D-Glucose + PAS_chr3_0036_M9  (endoplasmic reticulum)

12857. PAS_chr3_0036_ERNG_FLIV_NG_Mns1p_complex ER demanosylation I
   2 H2O + PAS_chr3_0036_M9 => 2 D-Mannose + PAS_chr3_0036_M8  (endoplasmic reticulum)

12858. PAS_chr3_0036_M8_s_COPII_normal_ERGL1A_sec_Sec12p_Sar1p_Sec23p_Sec24p_Erv29p_Bet1p_Bos1p_complex Pre budding complex forming for soluble proteins
   H2O + GTP + PAS_chr3_0036_M8 => Phosphate + H+ + GDP + PAS_chr3_0036_M8_COP_coated  (endoplasmic reticulum)

12859. PAS_chr3_0036_M8_s_COPII_normal_ERGL1A_sec_Sec12p_Sar1p_Shl23p_Lst1p_Erv29p_Bet1p_Bos1p_complex Pre budding complex forming for soluble proteins
   H2O + GTP + PAS_chr3_0036_M8 => Phosphate + H+ + GDP + PAS_chr3_0036_M8_COP_coated  (endoplasmic reticulum)

12860. PAS chr3 0036 M9 ERAD misfold sec Kar2p complex
   7 ATP + 7 H2O + PAS_chr3_0036_M9 => 7 ADP + 7 Phosphate + 7 H+ + PAS_chr3_0036_M9_misf  (endoplasmic reticulum)

12861. PAS chr3 0036 M9 ERAD2B
   PAS_chr3_0036_M9_misf => PAS_chr3_0036_M9_misf_G1  (endoplasmic reticulum)

12862. PAS_chr3_0036_M9_ER demanosylation_s_ERAD3A_sec_Mns1p_complex
   2 H2O + PAS_chr3_0036_M9_misf_G1 => 2 D-Mannose + PAS_chr3_0036_M9_misf_G2  (endoplasmic reticulum)

12863. PAS_chr3_0036_M9_ERNG_FL_NG_Htm1p_Pdi1P complex ER demanosylation
   2 H2O + PAS_chr3_0036_M9_misf_G2 => 2 D-Mannose + PAS_chr3_0036_M9_misf_G3  (endoplasmic reticulum)

12864. PAS chr3 0036 M9 GPImisfoldII
   PAS_chr3_0036_M9_misf_G3 => PAS_chr3_0036_M9_misf_G4  (endoplasmic reticulum)

12865. PAS_chr3_0036_M9_Survaliancecplx formation of misfoled protein_Yos9p_Hrd3p_Hrd1p_Usa1p_Der1p
   PAS_chr3_0036_M9_misf_G4 => PAS_chr3_0036_M9_misf_G5  (endoplasmic reticulum)

12866. PAS chr3 0036 M9 cycle accumulation
   PAS_chr3_0036_M9_misf => PAS_chr3_0036_M9_misf2  (endoplasmic reticulum)

12867. PAS chr3 0036 M9 cycle accumulation sec acc kar2p complex
   70 ATP + 70 H2O + PAS_chr3_0036_M9_misf2 => 70 ADP + 70 Phosphate + 70 H+ + PAS_chr3_0036_M9_misfolding_acc  (endoplasmic reticulum)

12868. PAS_chr3_0039 folding into c
   PAS_chr3_0039_peptide => PAS_chr3_0039_folding  (cytoplasm)

12869. PAS_chr3_0039 Misfolding
   PAS_chr3_0039_folding => PAS_chr3_0039_misfolding  (cytoplasm)

12870. PAS_chr3_0039 Misfolding
   PAS_chr3_0039_misfolding => PAS_chr3_0039_subunit  (cytoplasm)

12871. r_PAS_chr3_0039_subunit_degradation
   487 H2O + 487 ATP + PAS_chr3_0039_subunit => 487 H+ + 487 Phosphate + 8 L-Glutamine + 24 L-Glutamate + 487 ADP + 9 L-Methionine + 32 L-Serine + 34 L-Alanine + 24 L-Aspartate + 32 Glycine + 16 L-Asparagine + 12 L-Arginine + 4 L-Tryptophan + 9 L-Phenylalanine + 23 L-Lysine + 4 L-Tyrosine + 20 L-Threonine + 2 L-Cysteine + 47 L-Leucine + 3 L-Histidine + 27 L-Valine + 23 L-Proline + 23 L-Isoleucine  (cytoplasm)

12872. PAS_chr3_0040_Post_translation_PSTA_sec_RAC_complex
   PAS_chr3_0040_peptide => PAS_chr3_0040_translocate_1  (cytoplasm)

12873. PAS_chr3_0040_Post_translation_PSTA_sec_Ssa1_Ydj1_Snl1_complex
   H2O + ATP + PAS_chr3_0040_translocate_1 => H+ + Phosphate + ADP + PAS_chr3_0040_translocate_2  (cytoplasm)

12874. PAS_chr3_0040_Post_translation_PSTA_sec_SEC61SEC63C_complex
   PAS_chr3_0040_translocate_2 => PAS_chr3_0040_translocate_3  (cytoplasm)

12875. PAS_chr3_0052 folding into c
   PAS_chr3_0052_peptide => PAS_chr3_0052_folding  (cytoplasm)

12876. PAS_chr3_0052 Misfolding
   PAS_chr3_0052_folding => PAS_chr3_0052_misfolding  (cytoplasm)

12877. PAS_chr3_0052 Misfolding
   PAS_chr3_0052_misfolding => PAS_chr3_0052_subunit  (cytoplasm)

12878. r_PAS_chr3_0052_subunit_degradation
   416 H2O + 416 ATP + PAS_chr3_0052_subunit => 416 H+ + 416 Phosphate + 10 L-Glutamine + 13 L-Glutamate + 416 ADP + 7 L-Methionine + 15 L-Serine + 10 L-Alanine + 25 L-Aspartate + 18 Glycine + 30 L-Asparagine + 7 L-Arginine + L-Tryptophan + 20 L-Phenylalanine + 18 L-Lysine + 15 L-Tyrosine + 22 L-Threonine + 4 L-Cysteine + 36 L-Leucine + 8 L-Histidine + 24 L-Valine + 15 L-Proline + 23 L-Isoleucine  (cytoplasm)

12879. PAS_chr3_0053_Post_translation_PSTA_sec_RAC_complex
   PAS_chr3_0053_peptide => PAS_chr3_0053_translocate_1  (cytoplasm)

12880. PAS_chr3_0053_Post_translation_PSTA_sec_Ssa1_Ydj1_Snl1_complex
   H2O + ATP + PAS_chr3_0053_translocate_1 => H+ + Phosphate + ADP + PAS_chr3_0053_translocate_2  (cytoplasm)

12881. PAS_chr3_0053_Post_translation_PSTA_sec_SEC61SEC63C_complex
   PAS_chr3_0053_translocate_2 => PAS_chr3_0053_translocate_3  (cytoplasm)

12882. PAS_chr3_0053_OG_EROG_Pmt2p_Pmt5p_Pmt1p_Pmt6p_Pmt4p_complex ER O-glycosylation
   Dolichyl phosphate D-mannose + PAS_chr3_0053 => Dolichyl phosphate + PAS_chr3_0053_OG_M1  (endoplasmic reticulum)

12883. PAS_chr3_0053_OG_M1_ERNG_NG_OSTC_complex ER N-glycosylation
   (Glc)3(GlcNAc)2(Man)9(PP-Dol)1 + PAS_chr3_0053_OG_M1 => Dolichyl phosphate + PAS_chr3_0053_OG_M1_G3M9  (endoplasmic reticulum)

12884. PAS_chr3_0053_OG_M1_ERNG_FLI_NG_Cwh41p_complex ER Glycan trimming I
   H2O + PAS_chr3_0053_OG_M1_G3M9 => D-Glucose + PAS_chr3_0053_OG_M1_G2M9  (endoplasmic reticulum)

12885. PAS_chr3_0053_OG_M1_ERNG_FLII_NG_Rot2p_complex ER Glycan trimming II
   H2O + PAS_chr3_0053_OG_M1_G2M9 => D-Glucose + PAS_chr3_0053_OG_M1_G1M9  (endoplasmic reticulum)

12886. PAS_chr3_0053_OG_M1_ERNG_FLIII_NG_Rot2p_complex ER Glycan trimming III
   H2O + PAS_chr3_0053_OG_M1_G1M9 => D-Glucose + PAS_chr3_0053_OG_M1_M9  (endoplasmic reticulum)

12887. PAS_chr3_0053_OG_M1_ERNG_FLIV_NG_Mns1p_complex ER demanosylation I
   H2O + PAS_chr3_0053_OG_M1_M9 => D-Mannose + PAS_chr3_0053_OG_M1_M8  (endoplasmic reticulum)

12888. PAS_chr3_0053_OG_M1_M8_s_COPII_normal_ERGL1A_sec_Sec12p_Sar1p_Sec23p_Sec24p_Erv29p_Bet1p_Bos1p_complex Pre budding complex forming for soluble proteins
   H2O + GTP + PAS_chr3_0053_OG_M1_M8 => Phosphate + H+ + GDP + PAS_chr3_0053_OG_M1_M8_COP_coated  (endoplasmic reticulum)

12889. PAS_chr3_0053_OG_M1_M8_s_COPII_normal_ERGL1A_sec_Sec12p_Sar1p_Shl23p_Lst1p_Erv29p_Bet1p_Bos1p_complex Pre budding complex forming for soluble proteins
   H2O + GTP + PAS_chr3_0053_OG_M1_M8 => Phosphate + H+ + GDP + PAS_chr3_0053_OG_M1_M8_COP_coated  (endoplasmic reticulum)

12890. PAS chr3 0053 OG M1 M9 ERAD misfold sec Kar2p complex
   8 ATP + 8 H2O + PAS_chr3_0053_OG_M1_M9 => 8 ADP + 8 Phosphate + 8 H+ + PAS_chr3_0053_OG_M1_M9_misf  (endoplasmic reticulum)

12891. PAS chr3 0053 OG M1 M9 ERAD2B
   PAS_chr3_0053_OG_M1_M9_misf => PAS_chr3_0053_OG_M1_M9_misf_G1  (endoplasmic reticulum)

12892. PAS_chr3_0053_OG_M1_M9_ER demanosylation_s_ERAD3A_sec_Mns1p_complex
   H2O + PAS_chr3_0053_OG_M1_M9_misf_G1 => D-Mannose + PAS_chr3_0053_OG_M1_M9_misf_G2  (endoplasmic reticulum)

12893. PAS_chr3_0053_OG_M1_M9_ERNG_FL_NG_Htm1p_Pdi1P complex ER demanosylation
   H2O + PAS_chr3_0053_OG_M1_M9_misf_G2 => D-Mannose + PAS_chr3_0053_OG_M1_M9_misf_G3  (endoplasmic reticulum)

12894. PAS chr3 0053 OG M1 M9 GPImisfoldII
   PAS_chr3_0053_OG_M1_M9_misf_G3 => PAS_chr3_0053_OG_M1_M9_misf_G4  (endoplasmic reticulum)

12895. PAS_chr3_0053_OG_M1_M9_Survaliancecplx formation of misfoled protein_Yos9p_Hrd3p_Hrd1p_Usa1p_Der1p
   PAS_chr3_0053_OG_M1_M9_misf_G4 => PAS_chr3_0053_OG_M1_M9_misf_G5  (endoplasmic reticulum)

12896. PAS chr3 0053 OG M1 M9 cycle accumulation
   PAS_chr3_0053_OG_M1_M9_misf => PAS_chr3_0053_OG_M1_M9_misf2  (endoplasmic reticulum)

12897. PAS chr3 0053 OG M1 M9 cycle accumulation sec acc kar2p complex
   80 ATP + 80 H2O + PAS_chr3_0053_OG_M1_M9_misf2 => 80 ADP + 80 Phosphate + 80 H+ + PAS_chr3_0053_OG_M1_M9_misfolding_acc  (endoplasmic reticulum)

12898. PAS_chr3_0062 folding into c
   PAS_chr3_0062_peptide => PAS_chr3_0062_folding  (cytoplasm)

12899. PAS_chr3_0062 Misfolding
   PAS_chr3_0062_folding => PAS_chr3_0062_misfolding  (cytoplasm)

12900. PAS_chr3_0062 Misfolding
   PAS_chr3_0062_misfolding => PAS_chr3_0062_subunit  (cytoplasm)

12901. r_PAS_chr3_0062_subunit_degradation
   416 H2O + 416 ATP + PAS_chr3_0062_subunit => 416 H+ + 416 Phosphate + 5 L-Glutamine + 15 L-Glutamate + 416 ADP + 9 L-Methionine + 20 L-Serine + 34 L-Alanine + 25 L-Aspartate + 16 Glycine + 19 L-Asparagine + 19 L-Arginine + 8 L-Phenylalanine + 18 L-Lysine + 5 L-Tyrosine + 19 L-Threonine + 6 L-Cysteine + 29 L-Leucine + 6 L-Histidine + 24 L-Valine + 10 L-Proline + 34 L-Isoleucine  (cytoplasm)

12902. PAS_chr3_0072_Post_translation_PSTA_sec_RAC_complex
   PAS_chr3_0072_peptide => PAS_chr3_0072_translocate_1  (cytoplasm)

12903. PAS_chr3_0072_Post_translation_PSTA_sec_Ssa1_Ydj1_Snl1_complex
   H2O + ATP + PAS_chr3_0072_translocate_1 => H+ + Phosphate + ADP + PAS_chr3_0072_translocate_2  (cytoplasm)

12904. PAS_chr3_0072_Post_translation_PSTA_sec_SEC61SEC63C_complex
   PAS_chr3_0072_translocate_2 => PAS_chr3_0072_translocate_3  (cytoplasm)

12905. PAS_chr3_0073_Post_translation_PSTA_sec_RAC_complex
   PAS_chr3_0073_peptide => PAS_chr3_0073_translocate_1  (cytoplasm)

12906. PAS_chr3_0073_Post_translation_PSTA_sec_Ssa1_Ydj1_Snl1_complex
   H2O + ATP + PAS_chr3_0073_translocate_1 => H+ + Phosphate + ADP + PAS_chr3_0073_translocate_2  (cytoplasm)

12907. PAS_chr3_0073_Post_translation_PSTA_sec_SEC61SEC63C_complex
   PAS_chr3_0073_translocate_2 => PAS_chr3_0073_translocate_3  (cytoplasm)

12908. PAS_chr3_0073_OG_EROG_Pmt2p_Pmt5p_Pmt1p_Pmt6p_Pmt4p_complex ER O-glycosylation
   Dolichyl phosphate D-mannose + PAS_chr3_0073 => Dolichyl phosphate + PAS_chr3_0073_OG_M1  (endoplasmic reticulum)

12909. PAS chr3 0073 OG M1 ERAD misfold sec Kar2p complex
   18 ATP + 18 H2O + PAS_chr3_0073_OG_M1 => 18 ADP + 18 Phosphate + 18 H+ + PAS_chr3_0073_OG_M1_misf  (endoplasmic reticulum)

12910. PAS chr3 0073 OG M1 ERAD2B
   PAS_chr3_0073_OG_M1_misf => PAS_chr3_0073_OG_M1_misf_G1  (endoplasmic reticulum)

12911. PAS_chr3_0073_OG_M1_ER no real function3
   PAS_chr3_0073_OG_M1_misf_G1 => PAS_chr3_0073_OG_M1_misf_G2  (endoplasmic reticulum)

12912. PAS_chr3_0073_OG_M1_ER no real function4
   PAS_chr3_0073_OG_M1_misf_G2 => PAS_chr3_0073_OG_M1_misf_G3  (endoplasmic reticulum)

12913. PAS chr3 0073 OG M1 GPImisfoldII
   PAS_chr3_0073_OG_M1_misf_G3 => PAS_chr3_0073_OG_M1_misf_G4  (endoplasmic reticulum)

12914. PAS chr3 0073 OG M1 sec Ubc6p Ubc7p Hrd1p Hrd3p Der1p complex
   PAS_chr3_0073_OG_M1_misf_G4 => PAS_chr3_0073_OG_M1_misf_G5  (endoplasmic reticulum)

12915. PAS chr3 0073 OG M1 ERADM2 sec Ubc6p Ubc7p Doa10p complex
   PAS_chr3_0073_OG_M1_misf_G4 => PAS_chr3_0073_OG_M1_misf_G5  (endoplasmic reticulum)

12916. PAS chr3 0073 OG M1 cycle accumulation
   PAS_chr3_0073_OG_M1_misf => PAS_chr3_0073_OG_M1_misf2  (endoplasmic reticulum)

12917. PAS chr3 0073 OG M1 cycle accumulation sec acc kar2p complex
   180 ATP + 180 H2O + PAS_chr3_0073_OG_M1_misf2 => 180 ADP + 180 Phosphate + 180 H+ + PAS_chr3_0073_OG_M1_misfolding_acc  (endoplasmic reticulum)

12918. PAS_chr3_0073_OG_M1_COPII_TransM_ERGL1B_sec_Sec12p_Sar1p_Sec23p_Sec24p_Bet1p_Bos1p_complex Pre budding complex forming for soluble proteins
   H2O + GTP + PAS_chr3_0073_OG_M1 => Phosphate + H+ + GDP + PAS_chr3_0073_OG_M1_COP_coated  (endoplasmic reticulum)

12919. PAS_chr3_0073_OG_M1_COPII_TransM_ERGL1B_sec_Sec12p_Sar1p_Shl23p_Lst1p_Bet1p_Bos1p_complex Pre budding complex forming for soluble proteins
   H2O + GTP + PAS_chr3_0073_OG_M1 => Phosphate + H+ + GDP + PAS_chr3_0073_OG_M1_COP_coated  (endoplasmic reticulum)

12920. PAS_chr3_0082 folding into c
   PAS_chr3_0082_peptide => PAS_chr3_0082_folding  (cytoplasm)

12921. PAS_chr3_0082 Misfolding
   PAS_chr3_0082_folding => PAS_chr3_0082_misfolding  (cytoplasm)

12922. PAS_chr3_0082 Misfolding
   PAS_chr3_0082_misfolding => PAS_chr3_0082_subunit  (cytoplasm)

12923. r_PAS_chr3_0082_subunit_degradation
   566 H2O + 566 ATP + PAS_chr3_0082_subunit => 566 H+ + 566 Phosphate + 11 L-Glutamine + 26 L-Glutamate + 566 ADP + 4 L-Methionine + 29 L-Serine + 56 L-Alanine + 29 L-Aspartate + 38 Glycine + 19 L-Asparagine + 12 L-Arginine + 5 L-Tryptophan + 13 L-Phenylalanine + 34 L-Lysine + 14 L-Tyrosine + 21 L-Threonine + 37 L-Leucine + 7 L-Histidine + 31 L-Valine + 19 L-Proline + 32 L-Isoleucine  (cytoplasm)

12924. PAS_chr3_0085 folding into c
   PAS_chr3_0085_peptide => PAS_chr3_0085_folding  (cytoplasm)

12925. PAS_chr3_0085 Misfolding
   PAS_chr3_0085_folding => PAS_chr3_0085_misfolding  (cytoplasm)

12926. PAS_chr3_0085 Misfolding
   PAS_chr3_0085_misfolding => PAS_chr3_0085_subunit  (cytoplasm)

12927. r_PAS_chr3_0085_subunit_degradation
   731 H2O + 731 ATP + PAS_chr3_0085_subunit => 731 H+ + 731 Phosphate + 14 L-Glutamine + 42 L-Glutamate + 731 ADP + 18 L-Methionine + 37 L-Serine + 51 L-Alanine + 25 L-Aspartate + 42 Glycine + 22 L-Asparagine + 22 L-Arginine + L-Tryptophan + 18 L-Phenylalanine + 38 L-Lysine + 15 L-Tyrosine + 33 L-Threonine + 5 L-Cysteine + 53 L-Leucine + 17 L-Histidine + 43 L-Valine + 25 L-Proline + 43 L-Isoleucine  (cytoplasm)

12928. PAS_chr3_0095 folding into c
   PAS_chr3_0095_peptide => PAS_chr3_0095_folding  (cytoplasm)

12929. PAS_chr3_0095 Misfolding
   PAS_chr3_0095_folding => PAS_chr3_0095_misfolding  (cytoplasm)

12930. PAS_chr3_0095 Misfolding
   PAS_chr3_0095_misfolding => PAS_chr3_0095_subunit  (cytoplasm)

12931. r_PAS_chr3_0095_subunit_degradation
   787 H2O + 787 ATP + PAS_chr3_0095_subunit => 787 H+ + 787 Phosphate + 25 L-Glutamine + 34 L-Glutamate + 787 ADP + 18 L-Methionine + 48 L-Serine + 32 L-Alanine + 34 L-Aspartate + 41 Glycine + 38 L-Asparagine + 18 L-Arginine + 5 L-Tryptophan + 28 L-Phenylalanine + 29 L-Lysine + 27 L-Tyrosine + 33 L-Threonine + 6 L-Cysteine + 54 L-Leucine + 19 L-Histidine + 45 L-Valine + 25 L-Proline + 48 L-Isoleucine  (cytoplasm)

12932. PAS_chr3_0099_Post_translation_PSTA_sec_RAC_complex
   PAS_chr3_0099_peptide => PAS_chr3_0099_translocate_1  (cytoplasm)

12933. PAS_chr3_0099_Post_translation_PSTA_sec_Ssa1_Ydj1_Snl1_complex
   H2O + ATP + PAS_chr3_0099_translocate_1 => H+ + Phosphate + ADP + PAS_chr3_0099_translocate_2  (cytoplasm)

12934. PAS_chr3_0099_Post_translation_PSTA_sec_SEC61SEC63C_complex
   PAS_chr3_0099_translocate_2 => PAS_chr3_0099_translocate_3  (cytoplasm)

12935. PAS_chr3_0099_OG_EROG_Pmt2p_Pmt5p_Pmt1p_Pmt6p_Pmt4p_complex ER O-glycosylation
   2 Dolichyl phosphate D-mannose + PAS_chr3_0099 => 2 Dolichyl phosphate + PAS_chr3_0099_OG_M1  (endoplasmic reticulum)

12936. PAS chr3 0099 OG M1 ERAD misfold sec Kar2p complex
   10 ATP + 10 H2O + PAS_chr3_0099_OG_M1 => 10 ADP + 10 Phosphate + 10 H+ + PAS_chr3_0099_OG_M1_misf  (endoplasmic reticulum)

12937. PAS chr3 0099 OG M1 ERAD2B
   PAS_chr3_0099_OG_M1_misf => PAS_chr3_0099_OG_M1_misf_G1  (endoplasmic reticulum)

12938. PAS_chr3_0099_OG_M1_ER no real function3
   PAS_chr3_0099_OG_M1_misf_G1 => PAS_chr3_0099_OG_M1_misf_G2  (endoplasmic reticulum)

12939. PAS_chr3_0099_OG_M1_ER no real function4
   PAS_chr3_0099_OG_M1_misf_G2 => PAS_chr3_0099_OG_M1_misf_G3  (endoplasmic reticulum)

12940. PAS chr3 0099 OG M1 GPImisfoldII
   PAS_chr3_0099_OG_M1_misf_G3 => PAS_chr3_0099_OG_M1_misf_G4  (endoplasmic reticulum)

12941. PAS_chr3_0099_OG_M1_Survaliancecplx formation of misfoled protein_Yos9p_Hrd3p_Hrd1p_Usa1p_Der1p
   PAS_chr3_0099_OG_M1_misf_G4 => PAS_chr3_0099_OG_M1_misf_G5  (endoplasmic reticulum)

12942. PAS chr3 0099 OG M1 cycle accumulation
   PAS_chr3_0099_OG_M1_misf => PAS_chr3_0099_OG_M1_misf2  (endoplasmic reticulum)

12943. PAS chr3 0099 OG M1 cycle accumulation sec acc kar2p complex
   100 ATP + 100 H2O + PAS_chr3_0099_OG_M1_misf2 => 100 ADP + 100 Phosphate + 100 H+ + PAS_chr3_0099_OG_M1_misfolding_acc  (endoplasmic reticulum)

12944. PAS_chr3_0099_OG_M1_COPII_TransM_ERGL1B_sec_Sec12p_Sar1p_Sec23p_Sec24p_Bet1p_Bos1p_complex Pre budding complex forming for soluble proteins
   H2O + GTP + PAS_chr3_0099_OG_M1 => Phosphate + H+ + GDP + PAS_chr3_0099_OG_M1_COP_coated  (endoplasmic reticulum)

12945. PAS_chr3_0099_OG_M1_COPII_TransM_ERGL1B_sec_Sec12p_Sar1p_Shl23p_Lst1p_Bet1p_Bos1p_complex Pre budding complex forming for soluble proteins
   H2O + GTP + PAS_chr3_0099_OG_M1 => Phosphate + H+ + GDP + PAS_chr3_0099_OG_M1_COP_coated  (endoplasmic reticulum)

12946. PAS_chr3_0107_Post_translation_PSTA_sec_RAC_complex
   PAS_chr3_0107_peptide => PAS_chr3_0107_translocate_1  (cytoplasm)

12947. PAS_chr3_0107_Post_translation_PSTA_sec_Ssa1_Ydj1_Snl1_complex
   H2O + ATP + PAS_chr3_0107_translocate_1 => H+ + Phosphate + ADP + PAS_chr3_0107_translocate_2  (cytoplasm)

12948. PAS_chr3_0107_Post_translation_PSTA_sec_SEC61SEC63C_complex
   PAS_chr3_0107_translocate_2 => PAS_chr3_0107_translocate_3  (cytoplasm)

12949. PAS_chr3_0107_OG_EROG_Pmt2p_Pmt5p_Pmt1p_Pmt6p_Pmt4p_complex ER O-glycosylation
   Dolichyl phosphate D-mannose + PAS_chr3_0107 => Dolichyl phosphate + PAS_chr3_0107_OG_M1  (endoplasmic reticulum)

12950. PAS chr3 0107 OG M1 ERAD misfold sec Kar2p complex
   12 ATP + 12 H2O + PAS_chr3_0107_OG_M1 => 12 ADP + 12 Phosphate + 12 H+ + PAS_chr3_0107_OG_M1_misf  (endoplasmic reticulum)

12951. PAS chr3 0107 OG M1 ERAD2B
   PAS_chr3_0107_OG_M1_misf => PAS_chr3_0107_OG_M1_misf_G1  (endoplasmic reticulum)

12952. PAS_chr3_0107_OG_M1_ER no real function3
   PAS_chr3_0107_OG_M1_misf_G1 => PAS_chr3_0107_OG_M1_misf_G2  (endoplasmic reticulum)

12953. PAS_chr3_0107_OG_M1_ER no real function4
   PAS_chr3_0107_OG_M1_misf_G2 => PAS_chr3_0107_OG_M1_misf_G3  (endoplasmic reticulum)

12954. PAS chr3 0107 OG M1 GPImisfoldII
   PAS_chr3_0107_OG_M1_misf_G3 => PAS_chr3_0107_OG_M1_misf_G4  (endoplasmic reticulum)

12955. PAS chr3 0107 OG M1 sec Ubc6p Ubc7p Hrd1p Hrd3p Der1p complex
   PAS_chr3_0107_OG_M1_misf_G4 => PAS_chr3_0107_OG_M1_misf_G5  (endoplasmic reticulum)

12956. PAS chr3 0107 OG M1 ERADM2 sec Ubc6p Ubc7p Doa10p complex
   PAS_chr3_0107_OG_M1_misf_G4 => PAS_chr3_0107_OG_M1_misf_G5  (endoplasmic reticulum)

12957. PAS chr3 0107 OG M1 cycle accumulation
   PAS_chr3_0107_OG_M1_misf => PAS_chr3_0107_OG_M1_misf2  (endoplasmic reticulum)

12958. PAS chr3 0107 OG M1 cycle accumulation sec acc kar2p complex
   120 ATP + 120 H2O + PAS_chr3_0107_OG_M1_misf2 => 120 ADP + 120 Phosphate + 120 H+ + PAS_chr3_0107_OG_M1_misfolding_acc  (endoplasmic reticulum)

12959. PAS_chr3_0107_OG_M1_COPII_TransM_ERGL1B_sec_Sec12p_Sar1p_Sec23p_Sec24p_Bet1p_Bos1p_complex Pre budding complex forming for soluble proteins
   H2O + GTP + PAS_chr3_0107_OG_M1 => Phosphate + H+ + GDP + PAS_chr3_0107_OG_M1_COP_coated  (endoplasmic reticulum)

12960. PAS_chr3_0107_OG_M1_COPII_TransM_ERGL1B_sec_Sec12p_Sar1p_Shl23p_Lst1p_Bet1p_Bos1p_complex Pre budding complex forming for soluble proteins
   H2O + GTP + PAS_chr3_0107_OG_M1 => Phosphate + H+ + GDP + PAS_chr3_0107_OG_M1_COP_coated  (endoplasmic reticulum)

12961. PAS_chr3_0124_Post_translation_PSTA_sec_RAC_complex
   PAS_chr3_0124_peptide => PAS_chr3_0124_translocate_1  (cytoplasm)

12962. PAS_chr3_0124_Post_translation_PSTA_sec_Ssa1_Ydj1_Snl1_complex
   H2O + ATP + PAS_chr3_0124_translocate_1 => H+ + Phosphate + ADP + PAS_chr3_0124_translocate_2  (cytoplasm)

12963. PAS_chr3_0124_Post_translation_PSTA_sec_SEC61SEC63C_complex
   PAS_chr3_0124_translocate_2 => PAS_chr3_0124_translocate_3  (cytoplasm)

12964. PAS_chr3_0124_OG_EROG_Pmt2p_Pmt5p_Pmt1p_Pmt6p_Pmt4p_complex ER O-glycosylation
   Dolichyl phosphate D-mannose + PAS_chr3_0124 => Dolichyl phosphate + PAS_chr3_0124_OG_M1  (endoplasmic reticulum)

12965. PAS_chr3_0124_OG_M1_ERNG_NG_OSTC_complex ER N-glycosylation
   2 (Glc)3(GlcNAc)2(Man)9(PP-Dol)1 + PAS_chr3_0124_OG_M1 => 2 Dolichyl phosphate + PAS_chr3_0124_OG_M1_G3M9  (endoplasmic reticulum)

12966. PAS_chr3_0124_OG_M1_ERNG_FLI_NG_Cwh41p_complex ER Glycan trimming I
   2 H2O + PAS_chr3_0124_OG_M1_G3M9 => 2 D-Glucose + PAS_chr3_0124_OG_M1_G2M9  (endoplasmic reticulum)

12967. PAS_chr3_0124_OG_M1_ERNG_FLII_NG_Rot2p_complex ER Glycan trimming II
   2 H2O + PAS_chr3_0124_OG_M1_G2M9 => 2 D-Glucose + PAS_chr3_0124_OG_M1_G1M9  (endoplasmic reticulum)

12968. PAS_chr3_0124_OG_M1_ERNG_FLIII_NG_Rot2p_complex ER Glycan trimming III
   2 H2O + PAS_chr3_0124_OG_M1_G1M9 => 2 D-Glucose + PAS_chr3_0124_OG_M1_M9  (endoplasmic reticulum)

12969. PAS_chr3_0124_OG_M1_ERNG_FLIV_NG_Mns1p_complex ER demanosylation I
   2 H2O + PAS_chr3_0124_OG_M1_M9 => 2 D-Mannose + PAS_chr3_0124_OG_M1_M8  (endoplasmic reticulum)

12970. PAS_chr3_0124_OG_M1_M8_COPII_TransM_ERGL1B_sec_Sec12p_Sar1p_Sec23p_Sec24p_Bet1p_Bos1p_complex Pre budding complex forming for soluble proteins
   H2O + GTP + PAS_chr3_0124_OG_M1_M8 => Phosphate + H+ + GDP + PAS_chr3_0124_OG_M1_M8_COP_coated  (endoplasmic reticulum)

12971. PAS_chr3_0124_OG_M1_M8_COPII_TransM_ERGL1B_sec_Sec12p_Sar1p_Shl23p_Lst1p_Bet1p_Bos1p_complex Pre budding complex forming for soluble proteins
   H2O + GTP + PAS_chr3_0124_OG_M1_M8 => Phosphate + H+ + GDP + PAS_chr3_0124_OG_M1_M8_COP_coated  (endoplasmic reticulum)

12972. PAS chr3 0124 OG M1 M9 ERAD misfold sec Kar2p complex
   12 ATP + 12 H2O + PAS_chr3_0124_OG_M1_M9 => 12 ADP + 12 Phosphate + 12 H+ + PAS_chr3_0124_OG_M1_M9_misf  (endoplasmic reticulum)

12973. PAS chr3 0124 OG M1 M9 ERAD2B
   PAS_chr3_0124_OG_M1_M9_misf => PAS_chr3_0124_OG_M1_M9_misf_G1  (endoplasmic reticulum)

12974. PAS_chr3_0124_OG_M1_M9_ER demanosylation_s_ERAD3A_sec_Mns1p_complex
   2 H2O + PAS_chr3_0124_OG_M1_M9_misf_G1 => 2 D-Mannose + PAS_chr3_0124_OG_M1_M9_misf_G2  (endoplasmic reticulum)

12975. PAS_chr3_0124_OG_M1_M9_ERNG_FL_NG_Htm1p_Pdi1P complex ER demanosylation
   2 H2O + PAS_chr3_0124_OG_M1_M9_misf_G2 => 2 D-Mannose + PAS_chr3_0124_OG_M1_M9_misf_G3  (endoplasmic reticulum)

12976. PAS chr3 0124 OG M1 M9 GPImisfoldII
   PAS_chr3_0124_OG_M1_M9_misf_G3 => PAS_chr3_0124_OG_M1_M9_misf_G4  (endoplasmic reticulum)

12977. PAS chr3 0124 OG M1 M9 sec Ubc6p Ubc7p Hrd1p Hrd3p Der1p complex
   PAS_chr3_0124_OG_M1_M9_misf_G4 => PAS_chr3_0124_OG_M1_M9_misf_G5  (endoplasmic reticulum)

12978. PAS chr3 0124 OG M1 M9 ERADM2 sec Ubc6p Ubc7p Doa10p complex
   PAS_chr3_0124_OG_M1_M9_misf_G4 => PAS_chr3_0124_OG_M1_M9_misf_G5  (endoplasmic reticulum)

12979. PAS chr3 0124 OG M1 M9 cycle accumulation
   PAS_chr3_0124_OG_M1_M9_misf => PAS_chr3_0124_OG_M1_M9_misf2  (endoplasmic reticulum)

12980. PAS chr3 0124 OG M1 M9 cycle accumulation sec acc kar2p complex
   120 ATP + 120 H2O + PAS_chr3_0124_OG_M1_M9_misf2 => 120 ADP + 120 Phosphate + 120 H+ + PAS_chr3_0124_OG_M1_M9_misfolding_acc  (endoplasmic reticulum)

12981. PAS_chr3_0144 folding into c
   PAS_chr3_0144_peptide => PAS_chr3_0144_folding  (cytoplasm)

12982. PAS_chr3_0144 Misfolding
   PAS_chr3_0144_folding => PAS_chr3_0144_misfolding  (cytoplasm)

12983. PAS_chr3_0144 Misfolding
   PAS_chr3_0144_misfolding => PAS_chr3_0144_subunit  (cytoplasm)

12984. r_PAS_chr3_0144_subunit_degradation
   765 H2O + 765 ATP + PAS_chr3_0144_subunit => 765 H+ + 765 Phosphate + 26 L-Glutamine + 40 L-Glutamate + 765 ADP + 13 L-Methionine + 31 L-Serine + 43 L-Alanine + 36 L-Aspartate + 29 Glycine + 32 L-Asparagine + 26 L-Arginine + 4 L-Tryptophan + 27 L-Phenylalanine + 39 L-Lysine + 17 L-Tyrosine + 41 L-Threonine + 9 L-Cysteine + 59 L-Leucine + 8 L-Histidine + 35 L-Valine + 32 L-Proline + 43 L-Isoleucine  (cytoplasm)

12985. PAS_chr3_0156 folding into c
   PAS_chr3_0156_peptide => PAS_chr3_0156_folding  (cytoplasm)

12986. PAS_chr3_0156 Misfolding
   PAS_chr3_0156_folding => PAS_chr3_0156_misfolding  (cytoplasm)

12987. PAS_chr3_0156 Misfolding
   PAS_chr3_0156_misfolding => PAS_chr3_0156_subunit  (cytoplasm)

12988. r_PAS_chr3_0156_subunit_degradation
   315 H2O + 315 ATP + PAS_chr3_0156_subunit => 315 H+ + 315 Phosphate + 7 L-Glutamine + 12 L-Glutamate + 315 ADP + 5 L-Methionine + 17 L-Serine + 16 L-Alanine + 13 L-Aspartate + 17 Glycine + 7 L-Asparagine + 11 L-Arginine + 3 L-Tryptophan + 7 L-Phenylalanine + 15 L-Lysine + 4 L-Tyrosine + 13 L-Threonine + 2 L-Cysteine + 29 L-Leucine + 6 L-Histidine + 23 L-Valine + 15 L-Proline + 22 L-Isoleucine  (cytoplasm)

12989. PAS_chr3_0165 folding into c
   PAS_chr3_0165_peptide => PAS_chr3_0165_folding  (cytoplasm)

12990. PAS_chr3_0165 Misfolding
   PAS_chr3_0165_folding => PAS_chr3_0165_misfolding  (cytoplasm)